One subsystem of Latilactobacillus_curvatus_ELA204023_testmultiplegenomes (TheMEMOLab/SalmonMicrobialGenomeAtlas_SMGA), a genome-scale metabolic model of Latilactobacillus curvatus: 5 reactions and 5 genes.

1. Hydroxymethylglutaryl CoA synthase, EC 2.3.3.10
   CoA + H+ + Hydroxymethylglutaryl-CoA <=> Acetoacetyl-CoA + Acetyl-CoA + H2O  (cytosol)
   Genes: Latilactobacillus_curvatus_ELA204023__testmultiplegenomes.RAST.CDS.167

2. Mevalonate Kinase (ATP) Cytosol
   ATP + (R)-mevalonate => (R)-5-phosphonatomevalonate(3-) + ADP + H+  (cytosol)
   Genes: Latilactobacillus_curvatus_ELA204023__testmultiplegenomes.RAST.CDS.1514

3. Phosphomevalonate Kinase, Cytosol
   (R)-5-phosphonatomevalonate(3-) + ATP => (R)-5-Diphosphomevalonate + ADP  (cytosol)
   Genes: Latilactobacillus_curvatus_ELA204023__testmultiplegenomes.RAST.CDS.1512

4. Diphosphomevalonate Decarboxylase, Cytosol
   (R)-5-Diphosphomevalonate + ATP => ADP + CO2 + Isopentenyl diphosphate + phosphate  (cytosol)
   Genes: Latilactobacillus_curvatus_ELA204023__testmultiplegenomes.RAST.CDS.1513

5. Isopentenyl-Diphosphate D-Isomerase, EC 5.3.3.2
   Isopentenyl diphosphate <=> Dimethylallyl diphosphate  (cytosol)
   Genes: Latilactobacillus_curvatus_ELA204023__testmultiplegenomes.RAST.CDS.1511

Subsystem: Squalene and cholesterol synthesis